AGORA2 Escherichia coli KTE21: Exchange/demand reaction
Organism: Escherichia coli KTE21
583 reactions and 114 genes.

1. Demand for ATP, Cytosolic
   ATP + H2O -> ADP + H+ + phosphate  (cytosol)

2. DNA replication
   -> DNA replication  (cytosol)
   Genes: (WP_000918837.1 or WE9_RS15625) and WE9_RS15860 and WE9_RS12155 and (WE9_RS02740 or WP_000290833.1 or WP_000126643.1 or WE9_RS08035) and WE9_RS11015 and unknown gene and WE9_RS06055 and (WP_001521708.1 or WE9_RS12165) and unknown gene and WE9_RS19275 and WE9_RS24110 and WE9_RS11655 and (WP_000059111.1 or WE9_RS12150) and (WP_001281251.1 or WE9_RS20090) and unknown gene and WE9_RS03630 and unknown genes and (WE9_RS01800 or WP_001295576.1) and WE9_RS09335 and WE9_RS15790 and unknown gene

3. Protein biosynthesis
   -> Protein biosynthesis  (cytosol)
   Genes: WE9_RS14445 and WE9_RS07100 and WE9_RS15170 and WE9_RS24090 and WE9_RS14395 and WE9_RS03680 and WE9_RS04590 and WE9_RS22005 and WE9_RS12825 and WE9_RS23075 and WE9_RS14435 and WE9_RS24890 and WE9_RS14170 and WE9_RS14470 and WE9_RS08700 and WE9_RS25835 and WE9_RS14490 and WE9_RS14465 and WE9_RS14495 and WE9_RS14875 and WE9_RS15630 and WE9_RS15065 and WE9_RS12830 and WE9_RS14425 and WE9_RS14410 and (WE9_RS14505 or WE9_RS10210) and WE9_RS23065 and WE9_RS14400 and WE9_RS14430 and WE9_RS14455 and WE9_RS14460 and WE9_RS14450 and WE9_RS15070 and WE9_RS19330 and WE9_RS14420 and WE9_RS23060 and WE9_RS14515 and (WE9_RS07700 or WE9_RS17030) and WE9_RS14440 and WE9_RS14485 and WE9_RS14365 and WE9_RS14510 and WE9_RS24185 and WE9_RS14480 and unknown gene and WE9_RS14520 and WE9_RS23055 and WE9_RS14415 and WE9_RS14405 and WE9_RS07110 and WE9_RS13230 and WE9_RS14475 and WE9_RS18135 and WE9_RS13225 and WE9_RS24900 and unknown gene and WE9_RS12145 and WE9_RS09030 and WE9_RS04415 and (WE9_RS11010 or WE9_RS10205) and WE9_RS23070 and WE9_RS06045 and WE9_RS22330 and WE9_RS14360 and unknown gene and WE9_RS18700 and WE9_RS08705 and WE9_RS20675 and (WE9_RS14560 or WP_000004456.1) and WE9_RS06820 and WE9_RS14530 and WE9_RS14870 and WE9_RS23455 and unknown gene and WE9_RS08695 and WE9_RS07095 and WE9_RS25850

4. RNA transcription
   -> RNA transcription  (cytosol)
   Genes: WE9_RS08690 and (WP_000437371.1 or WE9_RS15620) and WE9_RS25845 and WE9_RS19635 and WE9_RS15675 and WE9_RS14525 and (WE9_RS15150 or WP_001521394.1) and (WE9_RS12140 or WP_000239730.1) and WE9_RS08685 and unknown genes and WE9_RS18435 and unknown gene

Boundary reactions, cytosol, leaves the system: 4-Hydroxy-benzyl alcohol; 5-deoxyribose; 5-Methylthio-D-ribose; S-Adenosyl-4-methylthio-2-oxobutanoate; glycolaldehyde; Hydroquinone; Sodium; Biotin; 5-Deoxyadenosine; glycine betaine; KDO(2)-lipid IV(A) with laurate; [ThiS protein].

Boundary reactions, cytosol, both ways: 4,5-dihydroxy-2,3-pentanedione; Produced biomass; 5,6-Dimethylbenzimidazole; Sulfur; Thiocarboxy-[ThiS protein].

Boundary reactions, extracellular space, both ways: 1,5-Diaminopentane; 1-hydroxy S-ibuprofen; 1-hydroxy S-ibuprofen-glucuronide; 1-OH-midazolam-glucuronide; 1-OH-midazolam; 2-Dehydro-3-deoxy-D-gluconate; 2-Demethylmenaquinone 8; 2-hydroxy-atorvastatin-acid / ortho-hydroxy-atorvastatin acid; 2-hydroxy-atorvastatin-acyl-glucuronide; 2-hydroxy-atorvastatin-lactone / ortho-hydroxy-atorvastatin lactone; 2-hydroxy-atorvastatin-lactone-glucuronide; 2-hydroxy-S-ibuprofen; 2-hydroxy S-ibuprofen-glucuronide; 2-Oxobutanoate; 2-Hydroxycarbamazepine; 2-Hydroxy Carbamazepine Glucuronide; 2-Hydroxymetronidazole; 2-Hydroxymetronidazole Glucuronide; L-dopa; 3-hydroxy S-ibuprofen; 3-hydroxy S-ibuprofen-glucuronide; 3-methoxy-acetaminophen; 3-Hydroxycarbamazepine; 3-Hydroxy Carbamazepine Glucuronide; 3-Hydroxydesloratadine; 3-Hydroxydesloratadine Glucuronide; 3-Hydroxy N-Desethylamiodarone (3-Hydroxy_MDEA) (M8); 3-Hydroxy N-Desethylamiodarone Glucuronide (3-Hydroxy_MDEA_Glc) (M15); 3-Hydroxymorphinan; 3-Hydroxymorphinan O-Glucuronide; 4-Aminobutanoate; 4-Aminobenzoate; 4-Dehydroxytempol; 4-Dehydroxytempol 1-O-Glucuronide; 4-OH-midazolam-glucuronide; 4-Hydroxydiclofenac; 4-Hydroxydiclofenac Glucuronide; 4-Hydroxybenzyl Ketoprofen; 4-Hydroxybenzyl Ketoprofen Glucuronide; 4-Hydroxy Levamisole (M1); 4-Hydroxy Levamisole Glucuronide; 4-Hydroxymethamphetamine; 4-Hydroxymethamphetamine Glucuronide; 4-Hydroxypropanolol; 4-Hydroxypropranolol Glucuronide; 4-Hydroxytriazolam; 4-Hydroxy Triazolam Glucuronide; 4-Hydroxyvoriconazole; 4-Hydroxyvoriconazole Glucuronide; 4-OH-midazolam; 5-Aminosalicylic Acid (Mesalamine); 5-Fluorouracil; 5-Methyltetrahydrofolate; 5-Hydroxy-Sulfapyridine; 5-Hydroxy-Sulfapyridine-O-Glucuronide; 5-hydroxy-fluvastatin; 5-hydroxy-fluvastatin-glucuronide; 6-beta-OH-gliclazide; 6-beta-OH-gliclazide-glucuronide; 6-hydroxy-fluvastatin; 6-hydroxy-fluvastatin-glucuronide; 7-Aminoclonazepam; 7-beta-OH-gliclazide; 7-beta-OH-gliclazide-glucuronide; 7-Dehydrochenodeoxycholate; 3alpha,12alpha-Dihydroxy-7-oxo-5beta-cholanate; 7-hydroxy-Efavirenz; 7-hydroxy-Efavirenz Glucuronide; 8,14-Dihydroxyefavirenz; 8,14-Dihydroxyefavirenz Glucuronide; 8-hydroxy-Efavirenz; 8-hydroxy-Efavirenz Glucuronide; chenodeoxycholate; L-cysteate(1-); N-Hydroxylated Phenacetin; N-Hydroxylated Phenacetin Glucuronide; R-6-Hydroxywarfarin; R-6-Hydroxywarfarin Glucuronate; R-7-Hydroxywarfarin; R-7-Hydroxy Warfarin Glucuronate; R-8-Hydroxywarfarin; R-8-Hydroxywarfarin Glucuronate; S-4-Hydroxywarfarin; S-4-Hydroxywarfarin Glucuronate; S-6-Hydroxywarfarin; S-6-Hydroxywarfarin Glucuronate; Acetate; N-Acetyl-5-Aminosalicylic Acid; Acetyl 4-Aminobenzoylglycine; Acetyl 4-Aminobenzoylglycine Glucuronide; Acetoacetate; Acetaldehyde; N-acetyl-D-glucosamine; N-Acetylisoniazid; acetaminophen/ paracetamol; Acetaminophen Glucuronide; Acetaminophen glucuronide; Adenosine; Adenosylcobalamin; 2-Oxoglutarate; D-alanine; L-alanine; L-alanyl-L-aspartate; L-alanyl-L-glutamine; L-alanyl-L-glutamate; L-alanylglycine; L-alanyl-L-histidine; L-alanyl-L-leucine; L-alanyl-L-threonine; Allantoin; 4-Hydroxyalprazolam; 4-Hydroxyalprazolam Glucuronide; Alpha-Hydroxyalprazolam; Alpha-Hydroxyalprazolam Glucuronide; Desmethylalfentanil (AM14); Desmethylalfentanil Glucuronide (AM14 Glucuronide); AM1c (cyclosporine); AM1c-glucuronide (cyclosporine); N-(4-Hydroxyphenyl)Propanamide (AM5); N-(4-Hydroxyphenyl)Propanamide Glucuronide (AM5 Glucuronide); Desmethylnoralfentanil (AM6); Desmethylnoralfentanil Glucuronide (AM6 Glucuronide); Amiodarone; Carboxylamiodarone (M12); Carboxylamiodarone Glucuronide (M19); Amiodarone Glucuronide (M16); 4-Aminobenzoylglycine; 4-Aminobenzoylglycine Glucuronide; Oxidation Product Of M3 M6; Amantadine M6 Glucuronide; 7-Amino Nitrozepam; L-arabinose; Arbutin; L-arginine; L-asparagine; arsenite; arsenate; L-aspartate; atorvastatin-acid; atorvastatin-acyl-glucuronide / G2; atorvastatin-ether-glucuronide -G1; atorvastatin-lactone; atorvastatin-lactone-ether-glucuronide / G3; (Bis-(P-Hydroxyphenyl)-Pyridyl-2-Methane; Bis-(P-Hydroxy-Phenyl)-Pyridyl-2-Methane Glucuronide; BILR 355; BILR M10; BILR M12; BILR M14; BILR M15.

Boundary reactions, extracellular space, both ways: BILR M16; BILR M7; Bosentan; Bosentan Glucuronide; Biotin; Butyrate; butanesulfonate; benzoate; Benzoic Acid Glucuronide; Benzamide; calcium(2+); S-carboxy ibuprofen; S-carboxy ibuprofen glucuronide; Cob(I)alamin; Cob(II)alamin; Carbamazepine; Carbamazepine Glucuronide; Cadmium; CD6168; CD6168 Glucuronide; cellobiose; L-cysteinylglycine; Chloramphenicol; Chloramphenicol 3-Glucuronide; Choline; Cholate; Citrate; Chloride; Celecoxib; Carboxycelecoxib; Carboxycelecoxib Glucuronide; Celecoxib Glucuronide; Clopidogrel Carboxylic Acid; Clopidogrel Acyl-Beta-D-Glucuronide; Carbon dioxide; Co2+; L-Carnitine; cerivastatin-M1; cerivastatin-M23; cytosine; crotonobetaine; Cu2+; cerivastatin-M1-glucuronide; cerivastatin-M23-glucuronide; Cyanate; Cytidine; Clonazepam; Deaminated Amiodarone (M5); Deaminated Amiodarone Glucuronide (M14); 2-deoxyadenosine; Diclofenac; Diclofenac Acyl Glucuronide; deoxycholic acid; Deoxycytidine; Di-N-Desethylamiodarone (DDEA); Di-N-Desethylamiodarone Glucuronide Conjugate (DDEA_Glc); Desmethylastemizole; Desmethylastemozole Glucuronide; Gemcitabine; 2,2-Difluorodeoxyuridine; glycochenodeoxycholate; Deoxyguanosine; 5,6-Dihydro-5-fluorouracil; 2,3-dihydroxicinnamic acid; 3-(2,3-Dihydroxyphenyl)propanoate; Digoxin; Digoxin 16-Glucuronide; Deoxyinosine; Deleobuvir; Deleobuvir Glucuronide; Dimethylamine; Dimethyl sulfide; Dimethyl sulfoxide; 5-O-Desmethyl Donepezil; 6-O-Desmethyldonepezil; Donepezil Metabolite M11; Donepezil Metabolite M12; Donepezil Metabolite M13; Donepezil Metabolite M14; Donepezil Metabolite M9; Etravarine Dihydroxylated (M4, M5, M6); Etravarine Dihydroxylated Glucuronide; Dihydroxyvoriconazole; Dihydroxyvoriconazole Glucuronide; Dopamine; 2-deoxy-D-ribose; Deoxyuridine; Dextrorphan; Dextrorphan O-Glucuronide; Efavirenz; Efavirenz Glucuronide; Eltrombopag; Eltrombopag Glucuronide (M2); Eltrombopag M3 (Glucuronide Conjugate); Eltrombopag M4 (Glucuronide Conjugate); Estradiol c; 17beta-estradiol 3-glucosiduronic acid; Estriol c; 16-Glucuronide-estriol; Estrone cytosol; estrone 3-glucosiduronic acid; Ethanolamine; ethanesulfonate; Ethanol; Ezetimibe; Ezetimibe Glucuronide; formaldehyde; 5-Fluorocytosine; Fe2+; Fe3+; Ferrichrome; Folate; Formate; D-Fructose; D-Fructuronate; L-Fucose 1-phosphate; Fumarate; fluvastatin; fluvstatin-glucuronide; des-isopropyl-dihydro-fluvastatin-tetranor; des-isopropyl-dihydro-fluvastatin-tetranor-glucuronide; D-Glucose 6-phosphate; D-Galactose; D-Galactarate; D-Galactonate; galactitol; D-Galacturonate; D-Glucosamine; gamma-butyrobetaine; glycocholate; glucuronide-conjugate of 3-methoxy-acetaminophen; D-glucose; D-gluconate; D-glucarate(2-); D-glucuronate; L-glutamine; Galantamine; Galantamine Glucuronide; L-glutamate; Glycine; Glycyl-L-asparagine; Glycyl-L-aspartate; glycine betaine; Glycerol; Glycerol 3-phosphate; glycolate; Gly-Cys; Glycyl-L-glutamine; Glycyl-L-glutamate; Glycylleucine.

Boundary reactions, extracellular space, both ways: Glycyl-L-methionine; Glycylphenylalanine; Glycylproline; Glycyl-L-tyrosine; Gemfibrozil; Gemfibrozil 1-O-Beta-Glucuronide; Gemfibrozil M1 (4-Ring Hydroxylated Metabolite); Gemfibrozil M2 (Benzyl Alcohol Metabolite); Gemfibrozil M3 (Benzoic Acid Metabolite); M3 Glucuronide; M2 Glucuronide; M1 Glucuronide; Guanosine; glucuronide-thiomethyl-acetaminophen conjugate; proton; Hydrogen; Water; Hexadecanoate (n-C16:0); hexanesulfonate; Hg2+; L-histidine; Hesperetin; Hesperetin 3,7-Diglucuronide; Hesperetin 3-O-Glucuronide (Aglycone Of Hesperidin); Hesperetin 3-O-Sulfate; Hesperetin 3-O-Glucuronide 7-Sulfate; Hesperetin 7-O-Glucuronide (Aglycone Of Hesperidin); Hesperetin 7-O-Sulfate; Hesperetin 7-O-Glucuronide 3-Sulfate; Hypoxanthine; ibuprofen-S; ibuprofen acyl glucuronide; L-Idonate; L-isoleucine; Indomethacin; Indomethacin Glucuronide; indole-3-acetate; Indole; Inosine; Indinavir; Indanyl Glucuronide M1; Isethionic acid; Isoniazid; Isosorbide 5-Mononitrate; Isosorbide 5-Mononitrate 2-Beta-D-Glucuronide; potassium; Ketoprofen (2-(3-Benzoylphenyl)Propionic Acid); Ketoprofen Glucuronide; D-lactate; L-lactate; Lactulose; Lactose; L-leucine; Losartan-E3174/ losartan-M6; Losartan; Losartan-N1-glucuronide; Losartan-M4 (glucuronide derivative); Losartan-N2-glucuronide / Losartan-M7; L-lysine; L-malate; Maltose; Maltohexaose; maltotriose; D-Mannose; D-Mannose 6-phosphate; mannotriose (beta-1,4); Midazolam; Midazolam Glucuronide; Midazolam-Glucuronide; Melibiose; methanol; D-Methionine; L-methionine; L-methionyl-L-alanine; L-methionine-R-sulfoxide; L-Methionine Sulfoxide; magnesium; Misonidazole; Misonidazole Glucuronide; Mn2+; D-Mannitol; 3-(n-Morpholino)Propanesulfonic Acid; Menaquinone 7; Menaquinone 8; Morphine; Morphine 3-Glucuronide; Morphine 6-Glucuronide; methanesulfonate; Metronidazole; Metronidazole Beta-D-Glucuronide; Sodium; Nicotinate; Nicotinamide; Nitrosochloramphenicol; Ammonium; NMN; Nitrite; Nitrate; Nisoldipine (M5); Nisoldipine (M5) Glucuronide; Norverapamil; Norverapamil Glucuronide; Nitrazepam, Benzalin, Neozepam; O2; octadecanoate (n-C18:0); O-Desmethylepigalantamine; O-Desmethylepigalantamine Glucuronide; O-Desmethylgalantamine; O-Desmethylgalantamine Glucuronide; Etravarine Monohydroxylated (M1, M2, M3); Etravarine Monohydroxylated Glucuronide (M7); P-Hydroxyphenobarbital; Phenobarbital O-Glucuronide; Ornithine; oxalate(2-); phenylacetate; Lead; p-Cresol; L-phenylalanine; Protoheme; p-hydroxyphenylpropionic acid; 3-(3-Hydroxyphenyl)Propionate Glucuronide; Phenacetin Glucuronide; hydrogenphosphate; Pimelate; (R)-Pantothenate; Propionate; Diphosphate; Phenylpropanoate; L-proline; Probenecid; Probenecid Acyl Beta-D-Glucuronide; Prontosil; Prontosil Glucuronide; Propranolol; Propranolol Glucuronide; Paroxetine Mi; Paroxetine Mii; Paroxetine Mii Glucuronide; Paroxetine Mi Glucuronide; Putrescine; pitavastatin; pitavastatin-glucuronide; pravastatin; pravastatin glucuronide; Pyridoxamine; Pyridoxal; Pyridoxine; R406; Lactam N-Glucuronide Of R406.

Boundary reactions, extracellular space, both ways: R529; Glucuronide R529; R788 (Fostamatinib); Regorafenib; regorafenib-N-ß-glucuronide; Repaglinide; Repaglinide Acyl-Beta-D-Glucuronide; D-ribose; Riboflavin; L-Rhamnose; SKF 104557 (N-Despropyl Ropinirole); SKF 104557 Carbamyl Glucuronide; SKF 96990; SKF 96990 Glucuronide; Hydroxy Ropinirole; SKF 89124 Glucuronide; rosuvastatin; rosuvastatin-glucuronide; Salicin; Sb-611855 (Intermediate Of M3); Sb_Y (Intermediate Of M4); D-glucitol; SCH 488128; SCH 57871; SCH 57871 Glucuronide; selenate; selenite; D-serine; L-serine; Nw 1689 (N-Dealkylated Safinamide); Nw 1689 Acyl Glucuronide; Sulfathiazole; Sulfathiazole Glucuronide; Siroheme; simvastatin-acyl-glucuronide; 2-Sulfamoylacetylphenol; 2-Sulfamoylacetylphenol Glucuronide; simvastatin dihydroxy acid form; SN-38; SN38 glucuronide; sulfate; Spermidine; Sulfinpyrazone; Sulfinpyrazone Glucuronide; Sulfinpyrazone Sulfone; Sulfinpyrazone Sulfone Glucuronide; Sitagliptin; Sitagliptin M3 (Ether Glucuronide Conjugate Of A Hydroxylated Derivative); Sitagliptin M4 (N-Carbomyl Glucuronide Conjugate); Stachyose; Succinate; Sucrose; sulfoacetate; D-Tagaturonate; N-(2-Methyl-3-Chlorophenyl)-Anthranilic Acid; Taurine; taurocholate; taurochenodeoxycholate; Taurodeoxycholic acid; Troglitazone; Troglitazone Glucuronide; 5,6,7,8-Tetrahydrofolate; Thiamin; L-threonine; thiomethyl-sulphoxide-conjugate-acetaminophen; Thymidine; Tolfenamic Acid; Tolfenamic Acid 1A; Tolfenamic Acid 1B; Tolfenamic Acid 1X; Tolfenamic Acid 2; Tolfenamic Acid 2A; Tolfenamic Acid 3; Tolfenamic Acid 4; N-(2-Hydroxymethyl-3-Chlorophenyl)-Anthranilic Acid; N-(2-Hydroxymethyl-3-Chloro-4-Hydroxyphenyl)-Anthranilic Acid; N-(2-Formyl-3-Chlorophenyl) Anthranilic Acid; N-(2-Methyl-3- Chloro-4-Hydroxyphenyl)-Anthranilic Acid; Tolfenamic Acid M4A; N-(2-Methyl-3-Chloro-5-Hydroxyphenyl)-Anthranilic Acid; Tolfenamic Acid M5A; Tolfenamic Acid M5B; N-(2-Carboxy-3-Chlorophenyl)-Anthranilic Acid; N-(2-Methyl-3-Chloro-4-Metoxyphenyl)-Anthranilic Acid; Telmisartan; Telmisartan Glucuronide; trimethylamine; thiomethyl-conjugate-acetaminophen; Trimethylamine N-oxide; Tolcapone; Tolcapone N-Acetyl Amino Metabolite; Tolcapone N-Acetyl Amino Glucuronide; Tolcapone Amine Derivative; Tolcapone Amine Glucuronide; Tolcapone 3-Beta-D-Glucuronide; Tempol 1-O-Glucuronide And 4-O-Glucoside; Tempol 4-O-Glucoside; Tempol 4-O-Glucuronide; Tempol Hydroxylamine; Trehalose; L-tryptophan; thiomethyl-sulphoxide-acetaminophen-glucuronide; thiosulfate(2-); tetradecanoate (n-C14:0); L-tyrosine; uracil; Uridine; L-valine; Xanthine; xanthosine; aldehydo-D-xylose; Zinc.

Genes: WP_000918837.1, WE9_RS15625, WE9_RS15860, WE9_RS12155, WE9_RS02740, WP_000290833.1, WP_000126643.1, WE9_RS08035, WE9_RS11015, WE9_RS06055, WP_001521708.1, WE9_RS12165, WE9_RS19275, WE9_RS24110, WE9_RS11655, WP_000059111.1, WE9_RS12150, WP_001281251.1, WE9_RS20090, WE9_RS03630, WE9_RS01800, WP_001295576.1, WE9_RS09335, WE9_RS15790, WE9_RS14445, WE9_RS07100, WE9_RS15170, WE9_RS24090, WE9_RS14395, WE9_RS03680, WE9_RS04590, WE9_RS22005, WE9_RS12825, WE9_RS23075, WE9_RS14435, WE9_RS24890, WE9_RS14170, WE9_RS14470, WE9_RS08700, WE9_RS25835, WE9_RS14490, WE9_RS14465, WE9_RS14495, WE9_RS14875, WE9_RS15630, WE9_RS15065, WE9_RS12830, WE9_RS14425, WE9_RS14410, WE9_RS14505, WE9_RS10210, WE9_RS23065, WE9_RS14400, WE9_RS14430, WE9_RS14455, WE9_RS14460, WE9_RS14450, WE9_RS15070, WE9_RS19330, WE9_RS14420, WE9_RS23060, WE9_RS14515, WE9_RS07700, WE9_RS17030, WE9_RS14440, WE9_RS14485, WE9_RS14365, WE9_RS14510, WE9_RS24185, WE9_RS14480, WE9_RS14520, WE9_RS23055, WE9_RS14415, WE9_RS14405, WE9_RS07110, WE9_RS13230, WE9_RS14475, WE9_RS18135, WE9_RS13225, WE9_RS24900, WE9_RS12145, WE9_RS09030, WE9_RS04415, WE9_RS11010, WE9_RS10205, WE9_RS23070, WE9_RS06045, WE9_RS22330, WE9_RS14360, WE9_RS18700, WE9_RS08705, WE9_RS20675, WE9_RS14560, WP_000004456.1, WE9_RS06820, WE9_RS14530, WE9_RS14870, WE9_RS23455, WE9_RS08695, WE9_RS07095, WE9_RS25850, WE9_RS08690, WP_000437371.1, WE9_RS15620, WE9_RS25845, WE9_RS19635, WE9_RS15675, WE9_RS14525, WE9_RS15150, WP_001521394.1, WE9_RS12140, WP_000239730.1, WE9_RS08685, WE9_RS18435